One subsystem of MAGs_co_7478 (ParkinsonLab/ChickenGIT_modeling), a genome-scale metabolic model of an organism or community that the file does not name: 3 reactions and 9 genes.

1. ATP phosphohydrolase (protein-secreting), EC 7.5.2.1, 3.6.3.19
   H2O + ATP → ADP + Phosphate + H+  (cytosol)
   Genes: MAGs_co_7478_fna76_2579_1155 or MAGs_co_7478_fna31_1617_2672 or MAGs_co_7478_fna34_354_1790 or MAGs_co_7478_fna57_4730_6205 or MAGs_co_7478_fna69_1207_2346 or MAGs_co_7478_fna84_2707_1577

2. phosphate-transporting ATPase, EC 3.6.3.27, 3.A.1.7.-, 7.3.2.1
   H2O [cytosol] + ATP [cytosol] + Phosphate [extracellular space] → ADP [cytosol] + 2 Phosphate [cytosol] + H+ [cytosol]
   Genes: MAGs_co_7478_fna29_7996_9057 or MAGs_co_7478_fna84_2707_1577

3. ATP phosphohydrolase (ferric-ion-transporting), EC 3.6.3.30, 7.2.2.e
   H2O [cytosol] + ATP [cytosol] + fe3 [extracellular space] → ADP [cytosol] + Phosphate [cytosol] + H+ [cytosol] + fe3 [cytosol]
   Genes: MAGs_co_7478_fna175_2265_970 or MAGs_co_7478_fna182_2050_2

Subsystem: arsenate detoxification I